Propanoate metabolism in Listeria monocytogenes
Subsystem of Listeria_monocytogenes_SLCC_7179 (opencobra/cobratoolbox), a genome-scale metabolic model of Listeria monocytogenes. It holds 5 reactions and 9 genes.

reaction | equation | compartment | EC | gene rule | PMID
S Propane 1 2 diol dehydratase | (S)-propane-1,2-diol → H2O + Propanal | cytosol | - | 879090.7.peg.1125 or 879090.7.peg.1123 or 879090.7.peg.1124 | -
Acetoacetyl-CoA:acetate CoA-transferase | CoA + ATP + acetoacetate → Acetoacetyl-CoA + AMP + Diphosphate | cytosol | 6.2.1.16 | 879090.7.peg.345 | -
2-Oxobutanoate formate lyase | CoA + 2-Oxobutanoate → Formate + Propanoyl-CoA | cytosol | 2.3.1, 2.3.1.54 | 879090.7.peg.1380 or 879090.7.peg.1892 | -
Phosphate acetyltransferase | phosphate + Propanoyl-CoA → CoA + Propanoyl phosphate | cytosol | 2.3.1.222, 2.3.1.8 | 879090.7.peg.2085 | -
Propionate kinase | ADP + Propanoyl phosphate ⇌ ATP + propionate | cytosol | 2.7.2.15 | 879090.7.peg.1138 or 879090.7.peg.1559 | -

Genes: 879090.7.peg.1125, 879090.7.peg.1123, 879090.7.peg.1124, 879090.7.peg.345, 879090.7.peg.1380, 879090.7.peg.1892, 879090.7.peg.1138, 879090.7.peg.1559, 879090.7.peg.2085